One subsystem of 1262832.0 (lanl/friendlyNets), a genome-scale metabolic model of Clostridium sp. CAG:7: 11 reactions and 11 genes.
The model file names no subsystems; reactions are grouped by the subsystem or pathway that their identifiers have in BiGG, VMH, KEGG or MetaCyc, so a group may be only a fragment of its pathway.

1. L-Tyrosine:2-oxoglutarate aminotransferase, EC 2.6.1.1, 2.6.1.5, 2.6.1.57
   2-Oxoglutarate + L-Tyrosine ⇌ L-Glutamate + p-hydroxyphenylpyruvate  (cytosol)
   Genes: CCY42465.1 or CCY39690.1 or CCY44040.1 or CCY42465.1 or CCY41431.1 or CCY43116.1 or CCY40694.1 or CCY43891.1 or CCY44646.1 or CCY44409.1 or CCY43892.1 or CCY42757.1 or CCY42465.1

2. chorismate pyruvate-lyase (4-hydroxybenzoate-forming), EC 4.1.3.40
   Chorismate → 4-Hydroxybenzoate + Pyruvate  (cytosol)

3. all-trans-octaprenyl-diphosphate:4-hydroxybenzoate 3-octaprenyltransferase, EC 2.5.1.-, 2.5.1.39
   4-Hydroxybenzoate + Farnesylfarnesylgeraniol → 3-Octaprenyl-4-hydroxybenzoate + PPi + H+  (cytosol)

4. Chorismate hydroxymutase, EC 5.4.4.2, 5.4.99.6
   Chorismate → Isochorismate  (cytosol)

5. 2-succinyl-5-enolpyruvyl-6-hydroxy-3-cyclohexene-1-carboxylate synthase, EC 2.2.1.9
   Isochorismate + 2-Oxoglutarate + H+ → CO2 + 2-Succinyl-5-enolpyruvyl-6-hydroxy-3-cyclohexene-1-carboxylate  (cytosol)

6. 2-succinyl-6-hydroxy-2,4-cyclohexadiene-1-carboxylate synthase, EC 4.2.99.20
   2-Succinyl-5-enolpyruvyl-6-hydroxy-3-cyclohexene-1-carboxylate → SHCHC + Pyruvate  (cytosol)

7. (1R,6R)-6-hydroxy-2-succinylcyclohexa-2,4-diene-1-carboxylate hydrolyase (2-succinylbenzoate-forming), EC 4.2.1.113
   SHCHC → H2O + Succinylbenzoate  (cytosol)

8. O-Succinylbenzoate:CoA ligase (AMP-forming), EC 6.2.1.26
   Succinylbenzoate + ATP + CoA → PPi + AMP + H+ + Succinylbenzoyl-CoA  (cytosol)

9. rxn03396, EC 1.14.13.-
   2-Octaprenyl-6-methoxyphenol + NADPH + O2 → H2O + NADP + H+ + 2-Octaprenyl-6-methoxy-1,4-benzoquinone  (cytosol)

10. rxn03397_c0, EC 2.1.1.201
   2-Octaprenyl-6-methoxy-1,4-benzoquinone + S-Adenosyl-L-methionine → 2-Octaprenyl-3-methyl-6-methoxy-1,4-benzoquinone + S-Adenosyl-homocysteine + H+  (cytosol)

11. 2-Octaprenyl-3-methyl-6-methoxy-1,4-benzoquinone ,NADPH2:oxygen oxidoreductase, EC 1.14.13.-
   NADPH + O2 + H+ + 2-Octaprenyl-3-methyl-6-methoxy-1,4-benzoquinone → 2-Octaprenyl-3-methyl-5-hydroxy-6-methoxy-1,4-benzoquinone + H2O + NADP  (cytosol)

Subsystem: Ubiquinone and other terpenoid-quinone biosynthesis